modelPP_hLF (edkerk/pcSecYeastSpecies): Reactions with no subsystem (part 59 of 115)
Organism: Komagataella phaffii GS115
18092 reactions and 849 genes.

11949. PAS_chr2-1_0659_ERNG_FLIV_NG_Mns1p_complex ER demanosylation I
   H2O + PAS_chr2-1_0659_M9 -> D-Mannose + PAS_chr2-1_0659_M8  (endoplasmic reticulum)

11950. PAS_chr2-1_0659_M8_COPII_TransM_ERGL1B_sec_Sec12p_Sar1p_Sec23p_Sec24p_Bet1p_Bos1p_complex Pre budding complex forming for soluble proteins
   H2O + GTP + PAS_chr2-1_0659_M8 -> Phosphate + H+ + GDP + PAS_chr2-1_0659_M8_COP_coated  (endoplasmic reticulum)

11951. PAS_chr2-1_0659_M8_COPII_TransM_ERGL1B_sec_Sec12p_Sar1p_Shl23p_Lst1p_Bet1p_Bos1p_complex Pre budding complex forming for soluble proteins
   H2O + GTP + PAS_chr2-1_0659_M8 -> Phosphate + H+ + GDP + PAS_chr2-1_0659_M8_COP_coated  (endoplasmic reticulum)

11952. PAS chr2-1 0659 M9 ERAD misfold sec Kar2p complex
   14 ATP + 14 H2O + PAS_chr2-1_0659_M9 -> 14 ADP + 14 Phosphate + 14 H+ + PAS_chr2-1_0659_M9_misf  (endoplasmic reticulum)

11953. PAS chr2-1 0659 M9 ERAD2B
   PAS_chr2-1_0659_M9_misf -> PAS_chr2-1_0659_M9_misf_G1  (endoplasmic reticulum)

11954. PAS_chr2-1_0659_M9_ER demanosylation_s_ERAD3A_sec_Mns1p_complex
   H2O + PAS_chr2-1_0659_M9_misf_G1 -> D-Mannose + PAS_chr2-1_0659_M9_misf_G2  (endoplasmic reticulum)

11955. PAS_chr2-1_0659_M9_ERNG_FL_NG_Htm1p_Pdi1P complex ER demanosylation
   H2O + PAS_chr2-1_0659_M9_misf_G2 -> D-Mannose + PAS_chr2-1_0659_M9_misf_G3  (endoplasmic reticulum)

11956. PAS chr2-1 0659 M9 GPImisfoldII
   PAS_chr2-1_0659_M9_misf_G3 -> PAS_chr2-1_0659_M9_misf_G4  (endoplasmic reticulum)

11957. PAS chr2-1 0659 M9 sec Ubc6p Ubc7p Hrd1p Hrd3p Der1p complex
   PAS_chr2-1_0659_M9_misf_G4 -> PAS_chr2-1_0659_M9_misf_G5  (endoplasmic reticulum)

11958. PAS chr2-1 0659 M9 ERADM2 sec Ubc6p Ubc7p Doa10p complex
   PAS_chr2-1_0659_M9_misf_G4 -> PAS_chr2-1_0659_M9_misf_G5  (endoplasmic reticulum)

11959. PAS chr2-1 0659 M9 cycle accumulation
   PAS_chr2-1_0659_M9_misf -> PAS_chr2-1_0659_M9_misf2  (endoplasmic reticulum)

11960. PAS chr2-1 0659 M9 cycle accumulation sec acc kar2p complex
   140 ATP + 140 H2O + PAS_chr2-1_0659_M9_misf2 -> 140 ADP + 140 Phosphate + 140 H+ + PAS_chr2-1_0659_M9_misfolding_acc  (endoplasmic reticulum)

11961. PAS_chr2-1_0660 folding into c
   PAS_chr2-1_0660_peptide -> PAS_chr2-1_0660_folding  (cytoplasm)

11962. PAS_chr2-1_0660 Misfolding
   PAS_chr2-1_0660_folding -> PAS_chr2-1_0660_misfolding  (cytoplasm)

11963. PAS_chr2-1_0660 Misfolding
   PAS_chr2-1_0660_misfolding -> PAS_chr2-1_0660_subunit  (cytoplasm)

11964. r_PAS_chr2-1_0660_subunit_degradation
   747 H2O + 747 ATP + PAS_chr2-1_0660_subunit -> 747 H+ + 747 Phosphate + 17 L-Glutamine + 38 L-Glutamate + 747 ADP + 6 L-Methionine + 48 L-Serine + 56 L-Alanine + 34 L-Aspartate + 35 Glycine + 26 L-Asparagine + 25 L-Arginine + 5 L-Tryptophan + 23 L-Phenylalanine + 45 L-Lysine + 18 L-Tyrosine + 28 L-Threonine + 3 L-Cysteine + 54 L-Leucine + 13 L-Histidine + 41 L-Valine + 26 L-Proline + 35 L-Isoleucine  (cytoplasm)

11965. PAS_chr2-1_0661_Post_translation_PSTA_sec_RAC_complex
   PAS_chr2-1_0661_peptide -> PAS_chr2-1_0661_translocate_1  (cytoplasm)

11966. PAS_chr2-1_0661_Post_translation_PSTA_sec_Ssa1_Ydj1_Snl1_complex
   H2O + ATP + PAS_chr2-1_0661_translocate_1 -> H+ + Phosphate + ADP + PAS_chr2-1_0661_translocate_2  (cytoplasm)

11967. PAS_chr2-1_0661_Post_translation_PSTA_sec_SEC61SEC63C_complex
   PAS_chr2-1_0661_translocate_2 -> PAS_chr2-1_0661_translocate_3  (cytoplasm)

11968. PAS_chr2-1_0667 folding into c
   PAS_chr2-1_0667_peptide -> PAS_chr2-1_0667_folding  (cytoplasm)

11969. PAS_chr2-1_0667 Misfolding
   PAS_chr2-1_0667_folding -> PAS_chr2-1_0667_misfolding  (cytoplasm)

11970. PAS_chr2-1_0667 Misfolding
   PAS_chr2-1_0667_misfolding -> PAS_chr2-1_0667_subunit  (cytoplasm)

11971. r_PAS_chr2-1_0667_subunit_degradation
   881 H2O + 881 ATP + PAS_chr2-1_0667_subunit -> 881 H+ + 881 Phosphate + 22 L-Glutamine + 46 L-Glutamate + 881 ADP + 10 L-Methionine + 54 L-Serine + 34 L-Alanine + 50 L-Aspartate + 42 Glycine + 32 L-Asparagine + 39 L-Arginine + 13 L-Tryptophan + 31 L-Phenylalanine + 33 L-Lysine + 31 L-Tyrosine + 39 L-Threonine + 11 L-Cysteine + 73 L-Leucine + 17 L-Histidine + 39 L-Valine + 26 L-Proline + 37 L-Isoleucine  (cytoplasm)

11972. PAS_chr2-1_0679 folding into c
   PAS_chr2-1_0679_peptide -> PAS_chr2-1_0679_folding  (cytoplasm)

11973. PAS_chr2-1_0679 Misfolding
   PAS_chr2-1_0679_folding -> PAS_chr2-1_0679_misfolding  (cytoplasm)

11974. PAS_chr2-1_0679 Misfolding
   PAS_chr2-1_0679_misfolding -> PAS_chr2-1_0679_subunit  (cytoplasm)

11975. r_PAS_chr2-1_0679_subunit_degradation
   916 H2O + 916 ATP + PAS_chr2-1_0679_subunit -> 916 H+ + 916 Phosphate + 29 L-Glutamine + 42 L-Glutamate + 916 ADP + 12 L-Methionine + 46 L-Serine + 72 L-Alanine + 40 L-Aspartate + 66 Glycine + 24 L-Asparagine + 29 L-Arginine + 5 L-Tryptophan + 28 L-Phenylalanine + 39 L-Lysine + 21 L-Tyrosine + 46 L-Threonine + 8 L-Cysteine + 53 L-Leucine + 15 L-Histidine + 51 L-Valine + 32 L-Proline + 48 L-Isoleucine  (cytoplasm)

11976. PAS_chr2-1_0681 folding into c
   PAS_chr2-1_0681_peptide -> PAS_chr2-1_0681_folding  (cytoplasm)

11977. PAS_chr2-1_0681 Misfolding
   PAS_chr2-1_0681_folding -> PAS_chr2-1_0681_misfolding  (cytoplasm)

11978. PAS_chr2-1_0681 Misfolding
   PAS_chr2-1_0681_misfolding -> PAS_chr2-1_0681_subunit  (cytoplasm)

11979. r_PAS_chr2-1_0681_subunit_degradation
   266 H2O + 266 ATP + PAS_chr2-1_0681_subunit -> 266 H+ + 266 Phosphate + 9 L-Glutamine + 17 L-Glutamate + 266 ADP + 5 L-Methionine + 8 L-Serine + 15 L-Alanine + 16 L-Aspartate + 16 Glycine + 7 L-Asparagine + 9 L-Arginine + 3 L-Tryptophan + 9 L-Phenylalanine + 17 L-Lysine + 7 L-Tyrosine + 6 L-Threonine + L-Cysteine + 15 L-Leucine + 6 L-Histidine + 12 L-Valine + 7 L-Proline + 21 L-Isoleucine  (cytoplasm)

11980. PAS_chr2-1_0684 folding into c
   PAS_chr2-1_0684_peptide -> PAS_chr2-1_0684_folding  (cytoplasm)

11981. PAS_chr2-1_0684 Misfolding
   PAS_chr2-1_0684_folding -> PAS_chr2-1_0684_misfolding  (cytoplasm)

11982. PAS_chr2-1_0684 Misfolding
   PAS_chr2-1_0684_misfolding -> PAS_chr2-1_0684_subunit  (cytoplasm)

11983. r_PAS_chr2-1_0684_subunit_degradation
   507 H2O + 507 ATP + PAS_chr2-1_0684_subunit -> 507 H+ + 507 Phosphate + 15 L-Glutamine + 27 L-Glutamate + 507 ADP + 6 L-Methionine + 28 L-Serine + 17 L-Alanine + 20 L-Aspartate + 23 Glycine + 27 L-Asparagine + 17 L-Arginine + L-Tryptophan + 11 L-Phenylalanine + 22 L-Lysine + 12 L-Tyrosine + 24 L-Threonine + 11 L-Cysteine + 50 L-Leucine + 2 L-Histidine + 22 L-Valine + 21 L-Proline + 35 L-Isoleucine  (cytoplasm)

11984. PAS_chr2-1_0687_Post_translation_PSTA_sec_RAC_complex
   PAS_chr2-1_0687_peptide -> PAS_chr2-1_0687_translocate_1  (cytoplasm)

11985. PAS_chr2-1_0687_Post_translation_PSTA_sec_Ssa1_Ydj1_Snl1_complex
   H2O + ATP + PAS_chr2-1_0687_translocate_1 -> H+ + Phosphate + ADP + PAS_chr2-1_0687_translocate_2  (cytoplasm)

11986. PAS_chr2-1_0687_Post_translation_PSTA_sec_SEC61SEC63C_complex
   PAS_chr2-1_0687_translocate_2 -> PAS_chr2-1_0687_translocate_3  (cytoplasm)

11987. PAS_chr2-1_0687_ERNG_NG_OSTC_complex ER N-glycosylation
   (Glc)3(GlcNAc)2(Man)9(PP-Dol)1 + PAS_chr2-1_0687 -> Dolichyl phosphate + PAS_chr2-1_0687_G3M9  (endoplasmic reticulum)

11988. PAS_chr2-1_0687_ERNG_FLI_NG_Cwh41p_complex ER Glycan trimming I
   H2O + PAS_chr2-1_0687_G3M9 -> D-Glucose + PAS_chr2-1_0687_G2M9  (endoplasmic reticulum)

11989. PAS_chr2-1_0687_ERNG_FLII_NG_Rot2p_complex ER Glycan trimming II
   H2O + PAS_chr2-1_0687_G2M9 -> D-Glucose + PAS_chr2-1_0687_G1M9  (endoplasmic reticulum)

11990. PAS_chr2-1_0687_ERNG_FLIII_NG_Rot2p_complex ER Glycan trimming III
   H2O + PAS_chr2-1_0687_G1M9 -> D-Glucose + PAS_chr2-1_0687_M9  (endoplasmic reticulum)

11991. PAS_chr2-1_0687_ERNG_FLIV_NG_Mns1p_complex ER demanosylation I
   H2O + PAS_chr2-1_0687_M9 -> D-Mannose + PAS_chr2-1_0687_M8  (endoplasmic reticulum)

11992. PAS_chr2-1_0687_M8_COPII_TransM_ERGL1B_sec_Sec12p_Sar1p_Sec23p_Sec24p_Bet1p_Bos1p_complex Pre budding complex forming for soluble proteins
   H2O + GTP + PAS_chr2-1_0687_M8 -> Phosphate + H+ + GDP + PAS_chr2-1_0687_M8_COP_coated  (endoplasmic reticulum)

11993. PAS_chr2-1_0687_M8_COPII_TransM_ERGL1B_sec_Sec12p_Sar1p_Shl23p_Lst1p_Bet1p_Bos1p_complex Pre budding complex forming for soluble proteins
   H2O + GTP + PAS_chr2-1_0687_M8 -> Phosphate + H+ + GDP + PAS_chr2-1_0687_M8_COP_coated  (endoplasmic reticulum)

11994. PAS chr2-1 0687 M9 ERAD misfold sec Kar2p complex
   4 ATP + 4 H2O + PAS_chr2-1_0687_M9 -> 4 ADP + 4 Phosphate + 4 H+ + PAS_chr2-1_0687_M9_misf  (endoplasmic reticulum)

11995. PAS chr2-1 0687 M9 ERAD2B
   PAS_chr2-1_0687_M9_misf -> PAS_chr2-1_0687_M9_misf_G1  (endoplasmic reticulum)

11996. PAS_chr2-1_0687_M9_ER demanosylation_s_ERAD3A_sec_Mns1p_complex
   H2O + PAS_chr2-1_0687_M9_misf_G1 -> D-Mannose + PAS_chr2-1_0687_M9_misf_G2  (endoplasmic reticulum)

11997. PAS_chr2-1_0687_M9_ERNG_FL_NG_Htm1p_Pdi1P complex ER demanosylation
   H2O + PAS_chr2-1_0687_M9_misf_G2 -> D-Mannose + PAS_chr2-1_0687_M9_misf_G3  (endoplasmic reticulum)

11998. PAS chr2-1 0687 M9 GPImisfoldII
   PAS_chr2-1_0687_M9_misf_G3 -> PAS_chr2-1_0687_M9_misf_G4  (endoplasmic reticulum)

11999. PAS_chr2-1_0687_M9_Survaliancecplx formation of misfoled protein_Yos9p_Hrd3p_Hrd1p_Usa1p_Der1p
   PAS_chr2-1_0687_M9_misf_G4 -> PAS_chr2-1_0687_M9_misf_G5  (endoplasmic reticulum)

12000. PAS chr2-1 0687 M9 cycle accumulation
   PAS_chr2-1_0687_M9_misf -> PAS_chr2-1_0687_M9_misf2  (endoplasmic reticulum)

12001. PAS chr2-1 0687 M9 cycle accumulation sec acc kar2p complex
   40 ATP + 40 H2O + PAS_chr2-1_0687_M9_misf2 -> 40 ADP + 40 Phosphate + 40 H+ + PAS_chr2-1_0687_M9_misfolding_acc  (endoplasmic reticulum)

12002. PAS_chr2-1_0692_Post_translation_PSTA_sec_RAC_complex
   PAS_chr2-1_0692_peptide -> PAS_chr2-1_0692_translocate_1  (cytoplasm)

12003. PAS_chr2-1_0692_Post_translation_PSTA_sec_Ssa1_Ydj1_Snl1_complex
   H2O + ATP + PAS_chr2-1_0692_translocate_1 -> H+ + Phosphate + ADP + PAS_chr2-1_0692_translocate_2  (cytoplasm)

12004. PAS_chr2-1_0692_Post_translation_PSTA_sec_SEC61SEC63C_complex
   PAS_chr2-1_0692_translocate_2 -> PAS_chr2-1_0692_translocate_3  (cytoplasm)

12005. PAS_chr2-1_0692_ERNG_NG_OSTC_complex ER N-glycosylation
   (Glc)3(GlcNAc)2(Man)9(PP-Dol)1 + PAS_chr2-1_0692 -> Dolichyl phosphate + PAS_chr2-1_0692_G3M9  (endoplasmic reticulum)

12006. PAS_chr2-1_0692_ERNG_FLI_NG_Cwh41p_complex ER Glycan trimming I
   H2O + PAS_chr2-1_0692_G3M9 -> D-Glucose + PAS_chr2-1_0692_G2M9  (endoplasmic reticulum)

12007. PAS_chr2-1_0692_ERNG_FLII_NG_Rot2p_complex ER Glycan trimming II
   H2O + PAS_chr2-1_0692_G2M9 -> D-Glucose + PAS_chr2-1_0692_G1M9  (endoplasmic reticulum)

12008. PAS_chr2-1_0692_ERNG_FLIII_NG_Rot2p_complex ER Glycan trimming III
   H2O + PAS_chr2-1_0692_G1M9 -> D-Glucose + PAS_chr2-1_0692_M9  (endoplasmic reticulum)

12009. PAS_chr2-1_0692_ERNG_FLIV_NG_Mns1p_complex ER demanosylation I
   H2O + PAS_chr2-1_0692_M9 -> D-Mannose + PAS_chr2-1_0692_M8  (endoplasmic reticulum)

12010. PAS_chr2-1_0692_M8_COPII_TransM_ERGL1B_sec_Sec12p_Sar1p_Sec23p_Sec24p_Bet1p_Bos1p_complex Pre budding complex forming for soluble proteins
   H2O + GTP + PAS_chr2-1_0692_M8 -> Phosphate + H+ + GDP + PAS_chr2-1_0692_M8_COP_coated  (endoplasmic reticulum)

12011. PAS_chr2-1_0692_M8_COPII_TransM_ERGL1B_sec_Sec12p_Sar1p_Shl23p_Lst1p_Bet1p_Bos1p_complex Pre budding complex forming for soluble proteins
   H2O + GTP + PAS_chr2-1_0692_M8 -> Phosphate + H+ + GDP + PAS_chr2-1_0692_M8_COP_coated  (endoplasmic reticulum)

12012. PAS chr2-1 0692 M9 ERAD misfold sec Kar2p complex
   8 ATP + 8 H2O + PAS_chr2-1_0692_M9 -> 8 ADP + 8 Phosphate + 8 H+ + PAS_chr2-1_0692_M9_misf  (endoplasmic reticulum)

12013. PAS chr2-1 0692 M9 ERAD2B
   PAS_chr2-1_0692_M9_misf -> PAS_chr2-1_0692_M9_misf_G1  (endoplasmic reticulum)

12014. PAS_chr2-1_0692_M9_ER demanosylation_s_ERAD3A_sec_Mns1p_complex
   H2O + PAS_chr2-1_0692_M9_misf_G1 -> D-Mannose + PAS_chr2-1_0692_M9_misf_G2  (endoplasmic reticulum)

12015. PAS_chr2-1_0692_M9_ERNG_FL_NG_Htm1p_Pdi1P complex ER demanosylation
   H2O + PAS_chr2-1_0692_M9_misf_G2 -> D-Mannose + PAS_chr2-1_0692_M9_misf_G3  (endoplasmic reticulum)

12016. PAS chr2-1 0692 M9 GPImisfoldII
   PAS_chr2-1_0692_M9_misf_G3 -> PAS_chr2-1_0692_M9_misf_G4  (endoplasmic reticulum)

12017. PAS chr2-1 0692 M9 sec Ubc6p Ubc7p Hrd1p Hrd3p Der1p complex
   PAS_chr2-1_0692_M9_misf_G4 -> PAS_chr2-1_0692_M9_misf_G5  (endoplasmic reticulum)

12018. PAS chr2-1 0692 M9 ERADM2 sec Ubc6p Ubc7p Doa10p complex
   PAS_chr2-1_0692_M9_misf_G4 -> PAS_chr2-1_0692_M9_misf_G5  (endoplasmic reticulum)

12019. PAS chr2-1 0692 M9 cycle accumulation
   PAS_chr2-1_0692_M9_misf -> PAS_chr2-1_0692_M9_misf2  (endoplasmic reticulum)

12020. PAS chr2-1 0692 M9 cycle accumulation sec acc kar2p complex
   80 ATP + 80 H2O + PAS_chr2-1_0692_M9_misf2 -> 80 ADP + 80 Phosphate + 80 H+ + PAS_chr2-1_0692_M9_misfolding_acc  (endoplasmic reticulum)

12021. PAS_chr2-1_0695_Post_translation_PSTA_sec_RAC_complex
   PAS_chr2-1_0695_peptide -> PAS_chr2-1_0695_translocate_1  (cytoplasm)

12022. PAS_chr2-1_0695_Post_translation_PSTA_sec_Ssa1_Ydj1_Snl1_complex
   H2O + ATP + PAS_chr2-1_0695_translocate_1 -> H+ + Phosphate + ADP + PAS_chr2-1_0695_translocate_2  (cytoplasm)

12023. PAS_chr2-1_0695_Post_translation_PSTA_sec_SEC61SEC63C_complex
   PAS_chr2-1_0695_translocate_2 -> PAS_chr2-1_0695_translocate_3  (cytoplasm)

12024. PAS_chr2-1_0695_ERNG_NG_OSTC_complex ER N-glycosylation
   2 (Glc)3(GlcNAc)2(Man)9(PP-Dol)1 + PAS_chr2-1_0695 -> 2 Dolichyl phosphate + PAS_chr2-1_0695_G3M9  (endoplasmic reticulum)

12025. PAS_chr2-1_0695_ERNG_FLI_NG_Cwh41p_complex ER Glycan trimming I
   2 H2O + PAS_chr2-1_0695_G3M9 -> 2 D-Glucose + PAS_chr2-1_0695_G2M9  (endoplasmic reticulum)

12026. PAS_chr2-1_0695_ERNG_FLII_NG_Rot2p_complex ER Glycan trimming II
   2 H2O + PAS_chr2-1_0695_G2M9 -> 2 D-Glucose + PAS_chr2-1_0695_G1M9  (endoplasmic reticulum)

12027. PAS_chr2-1_0695_ERNG_FLIII_NG_Rot2p_complex ER Glycan trimming III
   2 H2O + PAS_chr2-1_0695_G1M9 -> 2 D-Glucose + PAS_chr2-1_0695_M9  (endoplasmic reticulum)

12028. PAS_chr2-1_0695_ERNG_FLIV_NG_Mns1p_complex ER demanosylation I
   2 H2O + PAS_chr2-1_0695_M9 -> 2 D-Mannose + PAS_chr2-1_0695_M8  (endoplasmic reticulum)

12029. PAS_chr2-1_0695_M8_COPII_TransM_ERGL1B_sec_Sec12p_Sar1p_Sec23p_Sec24p_Bet1p_Bos1p_complex Pre budding complex forming for soluble proteins
   H2O + GTP + PAS_chr2-1_0695_M8 -> Phosphate + H+ + GDP + PAS_chr2-1_0695_M8_COP_coated  (endoplasmic reticulum)

12030. PAS_chr2-1_0695_M8_COPII_TransM_ERGL1B_sec_Sec12p_Sar1p_Shl23p_Lst1p_Bet1p_Bos1p_complex Pre budding complex forming for soluble proteins
   H2O + GTP + PAS_chr2-1_0695_M8 -> Phosphate + H+ + GDP + PAS_chr2-1_0695_M8_COP_coated  (endoplasmic reticulum)

12031. PAS chr2-1 0695 M9 ERAD misfold sec Kar2p complex
   6 ATP + 6 H2O + PAS_chr2-1_0695_M9 -> 6 ADP + 6 Phosphate + 6 H+ + PAS_chr2-1_0695_M9_misf  (endoplasmic reticulum)

12032. PAS chr2-1 0695 M9 ERAD2B
   PAS_chr2-1_0695_M9_misf -> PAS_chr2-1_0695_M9_misf_G1  (endoplasmic reticulum)

12033. PAS_chr2-1_0695_M9_ER demanosylation_s_ERAD3A_sec_Mns1p_complex
   2 H2O + PAS_chr2-1_0695_M9_misf_G1 -> 2 D-Mannose + PAS_chr2-1_0695_M9_misf_G2  (endoplasmic reticulum)

12034. PAS_chr2-1_0695_M9_ERNG_FL_NG_Htm1p_Pdi1P complex ER demanosylation
   2 H2O + PAS_chr2-1_0695_M9_misf_G2 -> 2 D-Mannose + PAS_chr2-1_0695_M9_misf_G3  (endoplasmic reticulum)

12035. PAS chr2-1 0695 M9 GPImisfoldII
   PAS_chr2-1_0695_M9_misf_G3 -> PAS_chr2-1_0695_M9_misf_G4  (endoplasmic reticulum)

12036. PAS chr2-1 0695 M9 sec Ubc6p Ubc7p Hrd1p Hrd3p Der1p complex
   PAS_chr2-1_0695_M9_misf_G4 -> PAS_chr2-1_0695_M9_misf_G5  (endoplasmic reticulum)

12037. PAS chr2-1 0695 M9 ERADM2 sec Ubc6p Ubc7p Doa10p complex
   PAS_chr2-1_0695_M9_misf_G4 -> PAS_chr2-1_0695_M9_misf_G5  (endoplasmic reticulum)

12038. PAS chr2-1 0695 M9 cycle accumulation
   PAS_chr2-1_0695_M9_misf -> PAS_chr2-1_0695_M9_misf2  (endoplasmic reticulum)

12039. PAS chr2-1 0695 M9 cycle accumulation sec acc kar2p complex
   60 ATP + 60 H2O + PAS_chr2-1_0695_M9_misf2 -> 60 ADP + 60 Phosphate + 60 H+ + PAS_chr2-1_0695_M9_misfolding_acc  (endoplasmic reticulum)

12040. PAS_chr2-1_0710 folding into c
   PAS_chr2-1_0710_peptide -> PAS_chr2-1_0710_folding  (cytoplasm)

12041. PAS_chr2-1_0710 Misfolding
   PAS_chr2-1_0710_folding -> PAS_chr2-1_0710_misfolding  (cytoplasm)

12042. PAS_chr2-1_0710 Misfolding
   PAS_chr2-1_0710_misfolding -> PAS_chr2-1_0710_subunit  (cytoplasm)

12043. r_PAS_chr2-1_0710_subunit_degradation
   991 H2O + 991 ATP + PAS_chr2-1_0710_subunit -> 991 H+ + 991 Phosphate + 22 L-Glutamine + 57 L-Glutamate + 991 ADP + 16 L-Methionine + 62 L-Serine + 57 L-Alanine + 49 L-Aspartate + 51 Glycine + 33 L-Asparagine + 39 L-Arginine + L-Tryptophan + 26 L-Phenylalanine + 46 L-Lysine + 15 L-Tyrosine + 43 L-Threonine + 5 L-Cysteine + 88 L-Leucine + 11 L-Histidine + 47 L-Valine + 42 L-Proline + 54 L-Isoleucine  (cytoplasm)

12044. PAS_chr2-1_0727_Post_translation_PSTA_sec_RAC_complex
   PAS_chr2-1_0727_peptide -> PAS_chr2-1_0727_translocate_1  (cytoplasm)

12045. PAS_chr2-1_0727_Post_translation_PSTA_sec_Ssa1_Ydj1_Snl1_complex
   H2O + ATP + PAS_chr2-1_0727_translocate_1 -> H+ + Phosphate + ADP + PAS_chr2-1_0727_translocate_2  (cytoplasm)

12046. PAS_chr2-1_0727_Post_translation_PSTA_sec_SEC61SEC63C_complex
   PAS_chr2-1_0727_translocate_2 -> PAS_chr2-1_0727_translocate_3  (cytoplasm)

12047. PAS_chr2-1_0727_ERNG_NG_OSTC_complex ER N-glycosylation
   3 (Glc)3(GlcNAc)2(Man)9(PP-Dol)1 + PAS_chr2-1_0727 -> 3 Dolichyl phosphate + PAS_chr2-1_0727_G3M9  (endoplasmic reticulum)

12048. PAS_chr2-1_0727_ERNG_FLI_NG_Cwh41p_complex ER Glycan trimming I
   3 H2O + PAS_chr2-1_0727_G3M9 -> 3 D-Glucose + PAS_chr2-1_0727_G2M9  (endoplasmic reticulum)

12049. PAS_chr2-1_0727_ERNG_FLII_NG_Rot2p_complex ER Glycan trimming II
   3 H2O + PAS_chr2-1_0727_G2M9 -> 3 D-Glucose + PAS_chr2-1_0727_G1M9  (endoplasmic reticulum)

12050. PAS_chr2-1_0727_ERNG_FLIII_NG_Rot2p_complex ER Glycan trimming III
   3 H2O + PAS_chr2-1_0727_G1M9 -> 3 D-Glucose + PAS_chr2-1_0727_M9  (endoplasmic reticulum)

12051. PAS_chr2-1_0727_ERNG_FLIV_NG_Mns1p_complex ER demanosylation I
   3 H2O + PAS_chr2-1_0727_M9 -> 3 D-Mannose + PAS_chr2-1_0727_M8  (endoplasmic reticulum)

12052. PAS_chr2-1_0727_M8_COPII_TransM_ERGL1B_sec_Sec12p_Sar1p_Sec23p_Sec24p_Bet1p_Bos1p_complex Pre budding complex forming for soluble proteins
   H2O + GTP + PAS_chr2-1_0727_M8 -> Phosphate + H+ + GDP + PAS_chr2-1_0727_M8_COP_coated  (endoplasmic reticulum)

12053. PAS_chr2-1_0727_M8_COPII_TransM_ERGL1B_sec_Sec12p_Sar1p_Shl23p_Lst1p_Bet1p_Bos1p_complex Pre budding complex forming for soluble proteins
   H2O + GTP + PAS_chr2-1_0727_M8 -> Phosphate + H+ + GDP + PAS_chr2-1_0727_M8_COP_coated  (endoplasmic reticulum)

12054. PAS chr2-1 0727 M9 ERAD misfold sec Kar2p complex
   12 ATP + 12 H2O + PAS_chr2-1_0727_M9 -> 12 ADP + 12 Phosphate + 12 H+ + PAS_chr2-1_0727_M9_misf  (endoplasmic reticulum)

12055. PAS chr2-1 0727 M9 ERAD2B
   PAS_chr2-1_0727_M9_misf -> PAS_chr2-1_0727_M9_misf_G1  (endoplasmic reticulum)

12056. PAS_chr2-1_0727_M9_ER demanosylation_s_ERAD3A_sec_Mns1p_complex
   3 H2O + PAS_chr2-1_0727_M9_misf_G1 -> 3 D-Mannose + PAS_chr2-1_0727_M9_misf_G2  (endoplasmic reticulum)

12057. PAS_chr2-1_0727_M9_ERNG_FL_NG_Htm1p_Pdi1P complex ER demanosylation
   3 H2O + PAS_chr2-1_0727_M9_misf_G2 -> 3 D-Mannose + PAS_chr2-1_0727_M9_misf_G3  (endoplasmic reticulum)

12058. PAS chr2-1 0727 M9 GPImisfoldII
   PAS_chr2-1_0727_M9_misf_G3 -> PAS_chr2-1_0727_M9_misf_G4  (endoplasmic reticulum)

12059. PAS chr2-1 0727 M9 sec Ubc6p Ubc7p Hrd1p Hrd3p Der1p complex
   PAS_chr2-1_0727_M9_misf_G4 -> PAS_chr2-1_0727_M9_misf_G5  (endoplasmic reticulum)

12060. PAS chr2-1 0727 M9 ERADM2 sec Ubc6p Ubc7p Doa10p complex
   PAS_chr2-1_0727_M9_misf_G4 -> PAS_chr2-1_0727_M9_misf_G5  (endoplasmic reticulum)

12061. PAS chr2-1 0727 M9 cycle accumulation
   PAS_chr2-1_0727_M9_misf -> PAS_chr2-1_0727_M9_misf2  (endoplasmic reticulum)

12062. PAS chr2-1 0727 M9 cycle accumulation sec acc kar2p complex
   120 ATP + 120 H2O + PAS_chr2-1_0727_M9_misf2 -> 120 ADP + 120 Phosphate + 120 H+ + PAS_chr2-1_0727_M9_misfolding_acc  (endoplasmic reticulum)

12063. PAS_chr2-1_0736 folding into c
   PAS_chr2-1_0736_peptide -> PAS_chr2-1_0736_folding  (cytoplasm)

12064. PAS_chr2-1_0736 Misfolding
   PAS_chr2-1_0736_folding -> PAS_chr2-1_0736_misfolding  (cytoplasm)

12065. PAS_chr2-1_0736 Misfolding
   PAS_chr2-1_0736_misfolding -> PAS_chr2-1_0736_subunit  (cytoplasm)

12066. r_PAS_chr2-1_0736_subunit_degradation
   451 H2O + 451 ATP + PAS_chr2-1_0736_subunit -> 451 H+ + 451 Phosphate + 11 L-Glutamine + 30 L-Glutamate + 451 ADP + 8 L-Methionine + 21 L-Serine + 21 L-Alanine + 25 L-Aspartate + 22 Glycine + 17 L-Asparagine + 27 L-Arginine + 2 L-Tryptophan + 8 L-Phenylalanine + 21 L-Lysine + 8 L-Tyrosine + 17 L-Threonine + 6 L-Cysteine + 32 L-Leucine + 9 L-Histidine + 15 L-Valine + 18 L-Proline + 30 L-Isoleucine  (cytoplasm)

12067. PAS_chr2-1_0739_Post_translation_PSTA_sec_RAC_complex
   PAS_chr2-1_0739_peptide -> PAS_chr2-1_0739_translocate_1  (cytoplasm)

12068. PAS_chr2-1_0739_Post_translation_PSTA_sec_Ssa1_Ydj1_Snl1_complex
   H2O + ATP + PAS_chr2-1_0739_translocate_1 -> H+ + Phosphate + ADP + PAS_chr2-1_0739_translocate_2  (cytoplasm)

12069. PAS_chr2-1_0739_Post_translation_PSTA_sec_SEC61SEC63C_complex
   PAS_chr2-1_0739_translocate_2 -> PAS_chr2-1_0739_translocate_3  (cytoplasm)

12070. PAS_chr2-1_0739_ERNG_NG_OSTC_complex ER N-glycosylation
   4 (Glc)3(GlcNAc)2(Man)9(PP-Dol)1 + PAS_chr2-1_0739 -> 4 Dolichyl phosphate + PAS_chr2-1_0739_G3M9  (endoplasmic reticulum)

12071. PAS_chr2-1_0739_ERNG_FLI_NG_Cwh41p_complex ER Glycan trimming I
   4 H2O + PAS_chr2-1_0739_G3M9 -> 4 D-Glucose + PAS_chr2-1_0739_G2M9  (endoplasmic reticulum)

12072. PAS_chr2-1_0739_ERNG_FLII_NG_Rot2p_complex ER Glycan trimming II
   4 H2O + PAS_chr2-1_0739_G2M9 -> 4 D-Glucose + PAS_chr2-1_0739_G1M9  (endoplasmic reticulum)

12073. PAS_chr2-1_0739_ERNG_FLIII_NG_Rot2p_complex ER Glycan trimming III
   4 H2O + PAS_chr2-1_0739_G1M9 -> 4 D-Glucose + PAS_chr2-1_0739_M9  (endoplasmic reticulum)

12074. PAS_chr2-1_0739_ERNG_FLIV_NG_Mns1p_complex ER demanosylation I
   4 H2O + PAS_chr2-1_0739_M9 -> 4 D-Mannose + PAS_chr2-1_0739_M8  (endoplasmic reticulum)

12075. PAS_chr2-1_0739_M8_s_COPII_normal_ERGL1A_sec_Sec12p_Sar1p_Sec23p_Sec24p_Erv29p_Bet1p_Bos1p_complex Pre budding complex forming for soluble proteins
   H2O + GTP + PAS_chr2-1_0739_M8 -> Phosphate + H+ + GDP + PAS_chr2-1_0739_M8_COP_coated  (endoplasmic reticulum)

12076. PAS_chr2-1_0739_M8_s_COPII_normal_ERGL1A_sec_Sec12p_Sar1p_Shl23p_Lst1p_Erv29p_Bet1p_Bos1p_complex Pre budding complex forming for soluble proteins
   H2O + GTP + PAS_chr2-1_0739_M8 -> Phosphate + H+ + GDP + PAS_chr2-1_0739_M8_COP_coated  (endoplasmic reticulum)

12077. PAS chr2-1 0739 M9 ERAD misfold sec Kar2p complex
   26 ATP + 26 H2O + PAS_chr2-1_0739_M9 -> 26 ADP + 26 Phosphate + 26 H+ + PAS_chr2-1_0739_M9_misf  (endoplasmic reticulum)

12078. PAS chr2-1 0739 M9 ERAD2B
   PAS_chr2-1_0739_M9_misf -> PAS_chr2-1_0739_M9_misf_G1  (endoplasmic reticulum)

12079. PAS_chr2-1_0739_M9_ER demanosylation_s_ERAD3A_sec_Mns1p_complex
   4 H2O + PAS_chr2-1_0739_M9_misf_G1 -> 4 D-Mannose + PAS_chr2-1_0739_M9_misf_G2  (endoplasmic reticulum)

12080. PAS_chr2-1_0739_M9_ERNG_FL_NG_Htm1p_Pdi1P complex ER demanosylation
   4 H2O + PAS_chr2-1_0739_M9_misf_G2 -> 4 D-Mannose + PAS_chr2-1_0739_M9_misf_G3  (endoplasmic reticulum)

12081. PAS chr2-1 0739 M9 GPImisfoldII
   PAS_chr2-1_0739_M9_misf_G3 -> PAS_chr2-1_0739_M9_misf_G4  (endoplasmic reticulum)

12082. PAS_chr2-1_0739_M9_Survaliancecplx formation of misfoled protein_Yos9p_Hrd3p_Hrd1p_Usa1p_Der1p
   PAS_chr2-1_0739_M9_misf_G4 -> PAS_chr2-1_0739_M9_misf_G5  (endoplasmic reticulum)

12083. PAS chr2-1 0739 M9 cycle accumulation
   PAS_chr2-1_0739_M9_misf -> PAS_chr2-1_0739_M9_misf2  (endoplasmic reticulum)

12084. PAS chr2-1 0739 M9 cycle accumulation sec acc kar2p complex
   260 ATP + 260 H2O + PAS_chr2-1_0739_M9_misf2 -> 260 ADP + 260 Phosphate + 260 H+ + PAS_chr2-1_0739_M9_misfolding_acc  (endoplasmic reticulum)

12085. PAS_chr2-1_0749 folding into c
   PAS_chr2-1_0749_peptide -> PAS_chr2-1_0749_folding  (cytoplasm)

12086. PAS_chr2-1_0749 Misfolding
   PAS_chr2-1_0749_folding -> PAS_chr2-1_0749_misfolding  (cytoplasm)

12087. PAS_chr2-1_0749 Misfolding
   PAS_chr2-1_0749_misfolding -> PAS_chr2-1_0749_subunit  (cytoplasm)

12088. r_PAS_chr2-1_0749_subunit_degradation
   438 H2O + 438 ATP + PAS_chr2-1_0749_subunit -> 438 H+ + 438 Phosphate + 14 L-Glutamine + 20 L-Glutamate + 438 ADP + 4 L-Methionine + 16 L-Serine + 21 L-Alanine + 28 L-Aspartate + 28 Glycine + 12 L-Asparagine + 18 L-Arginine + 7 L-Tryptophan + 18 L-Phenylalanine + 22 L-Lysine + 7 L-Tyrosine + 23 L-Threonine + 2 L-Cysteine + 16 L-Leucine + 14 L-Histidine + 32 L-Valine + 13 L-Proline + 23 L-Isoleucine  (cytoplasm)

12089. PAS_chr2-1_0751_Post_translation_PSTA_sec_RAC_complex
   PAS_chr2-1_0751_peptide -> PAS_chr2-1_0751_translocate_1  (cytoplasm)

12090. PAS_chr2-1_0751_Post_translation_PSTA_sec_Ssa1_Ydj1_Snl1_complex
   H2O + ATP + PAS_chr2-1_0751_translocate_1 -> H+ + Phosphate + ADP + PAS_chr2-1_0751_translocate_2  (cytoplasm)

12091. PAS_chr2-1_0751_Post_translation_PSTA_sec_SEC61SEC63C_complex
   PAS_chr2-1_0751_translocate_2 -> PAS_chr2-1_0751_translocate_3  (cytoplasm)

12092. PAS_chr2-1_0751_ERNG_NG_OSTC_complex ER N-glycosylation
   (Glc)3(GlcNAc)2(Man)9(PP-Dol)1 + PAS_chr2-1_0751 -> Dolichyl phosphate + PAS_chr2-1_0751_G3M9  (endoplasmic reticulum)

12093. PAS_chr2-1_0751_ERNG_FLI_NG_Cwh41p_complex ER Glycan trimming I
   H2O + PAS_chr2-1_0751_G3M9 -> D-Glucose + PAS_chr2-1_0751_G2M9  (endoplasmic reticulum)

12094. PAS_chr2-1_0751_ERNG_FLII_NG_Rot2p_complex ER Glycan trimming II
   H2O + PAS_chr2-1_0751_G2M9 -> D-Glucose + PAS_chr2-1_0751_G1M9  (endoplasmic reticulum)

12095. PAS_chr2-1_0751_ERNG_FLIII_NG_Rot2p_complex ER Glycan trimming III
   H2O + PAS_chr2-1_0751_G1M9 -> D-Glucose + PAS_chr2-1_0751_M9  (endoplasmic reticulum)

12096. PAS_chr2-1_0751_ERNG_FLIV_NG_Mns1p_complex ER demanosylation I
   H2O + PAS_chr2-1_0751_M9 -> D-Mannose + PAS_chr2-1_0751_M8  (endoplasmic reticulum)

12097. PAS_chr2-1_0751_M8_COPII_TransM_ERGL1B_sec_Sec12p_Sar1p_Sec23p_Sec24p_Bet1p_Bos1p_complex Pre budding complex forming for soluble proteins
   H2O + GTP + PAS_chr2-1_0751_M8 -> Phosphate + H+ + GDP + PAS_chr2-1_0751_M8_COP_coated  (endoplasmic reticulum)

12098. PAS_chr2-1_0751_M8_COPII_TransM_ERGL1B_sec_Sec12p_Sar1p_Shl23p_Lst1p_Bet1p_Bos1p_complex Pre budding complex forming for soluble proteins
   H2O + GTP + PAS_chr2-1_0751_M8 -> Phosphate + H+ + GDP + PAS_chr2-1_0751_M8_COP_coated  (endoplasmic reticulum)

12099. PAS chr2-1 0751 M9 ERAD misfold sec Kar2p complex
   2 ATP + 2 H2O + PAS_chr2-1_0751_M9 -> 2 ADP + 2 Phosphate + 2 H+ + PAS_chr2-1_0751_M9_misf  (endoplasmic reticulum)

12100. PAS chr2-1 0751 M9 ERAD2B
   PAS_chr2-1_0751_M9_misf -> PAS_chr2-1_0751_M9_misf_G1  (endoplasmic reticulum)

12101. PAS_chr2-1_0751_M9_ER demanosylation_s_ERAD3A_sec_Mns1p_complex
   H2O + PAS_chr2-1_0751_M9_misf_G1 -> D-Mannose + PAS_chr2-1_0751_M9_misf_G2  (endoplasmic reticulum)

12102. PAS_chr2-1_0751_M9_ERNG_FL_NG_Htm1p_Pdi1P complex ER demanosylation
   H2O + PAS_chr2-1_0751_M9_misf_G2 -> D-Mannose + PAS_chr2-1_0751_M9_misf_G3  (endoplasmic reticulum)

12103. PAS chr2-1 0751 M9 GPImisfoldII
   PAS_chr2-1_0751_M9_misf_G3 -> PAS_chr2-1_0751_M9_misf_G4  (endoplasmic reticulum)

12104. PAS_chr2-1_0751_M9_Survaliancecplx formation of misfoled protein_Yos9p_Hrd3p_Hrd1p_Usa1p_Der1p
   PAS_chr2-1_0751_M9_misf_G4 -> PAS_chr2-1_0751_M9_misf_G5  (endoplasmic reticulum)

12105. PAS chr2-1 0751 M9 cycle accumulation
   PAS_chr2-1_0751_M9_misf -> PAS_chr2-1_0751_M9_misf2  (endoplasmic reticulum)

12106. PAS chr2-1 0751 M9 cycle accumulation sec acc kar2p complex
   20 ATP + 20 H2O + PAS_chr2-1_0751_M9_misf2 -> 20 ADP + 20 Phosphate + 20 H+ + PAS_chr2-1_0751_M9_misfolding_acc  (endoplasmic reticulum)

12107. PAS_chr2-1_0752 folding into c
   PAS_chr2-1_0752_peptide -> PAS_chr2-1_0752_folding  (cytoplasm)

12108. PAS_chr2-1_0752 Misfolding
   PAS_chr2-1_0752_folding -> PAS_chr2-1_0752_misfolding  (cytoplasm)

12109. PAS_chr2-1_0752 Misfolding
   PAS_chr2-1_0752_misfolding -> PAS_chr2-1_0752_subunit  (cytoplasm)

12110. r_PAS_chr2-1_0752_subunit_degradation
   765 H2O + 765 ATP + PAS_chr2-1_0752_subunit -> 765 H+ + 765 Phosphate + 17 L-Glutamine + 48 L-Glutamate + 765 ADP + 9 L-Methionine + 63 L-Serine + 33 L-Alanine + 29 L-Aspartate + 36 Glycine + 30 L-Asparagine + 32 L-Arginine + 5 L-Tryptophan + 27 L-Phenylalanine + 35 L-Lysine + 27 L-Tyrosine + 22 L-Threonine + 10 L-Cysteine + 62 L-Leucine + 13 L-Histidine + 32 L-Valine + 22 L-Proline + 38 L-Isoleucine  (cytoplasm)

12111. PAS_chr2-1_0753 signal peptide recognition
   PAS_chr2-1_0753_peptide -> PAS_chr2-1_0753_translocate_1  (cytoplasm)

12112. PAS_chr2-1_0753 signal peptide recognition
   PAS_chr2-1_0753_translocate_1 -> PAS_chr2-1_0753_translocate_2  (cytoplasm)

12113. Biding of PAS_chr2-1_0753-SRPC-SRC to the translocator SEC61C SRCPC and SRC dissociation
   2 H2O + 2 GTP + PAS_chr2-1_0753_translocate_2 -> H+ + 2 Phosphate + 2 GDP + PAS_chr2-1_0753_translocate_3  (cytoplasm)

12114. Biding of PAS_chr2-1_0753-SRPC-SRC to the translocator SEC61C alternative SRCPC and SRC dissociation
   2 H2O + 2 GTP + PAS_chr2-1_0753_translocate_2 -> H+ + 2 Phosphate + 2 GDP + PAS_chr2-1_0753_translocate_3  (cytoplasm)

12115. PAS_chr2-1_0759_Post_translation_PSTA_sec_RAC_complex
   PAS_chr2-1_0759_peptide -> PAS_chr2-1_0759_translocate_1  (cytoplasm)

12116. PAS_chr2-1_0759_Post_translation_PSTA_sec_Ssa1_Ydj1_Snl1_complex
   H2O + ATP + PAS_chr2-1_0759_translocate_1 -> H+ + Phosphate + ADP + PAS_chr2-1_0759_translocate_2  (cytoplasm)

12117. PAS_chr2-1_0759_Post_translation_PSTA_sec_SEC61SEC63C_complex
   PAS_chr2-1_0759_translocate_2 -> PAS_chr2-1_0759_translocate_3  (cytoplasm)

12118. PAS_chr2-1_0759_ERNG_NG_OSTC_complex ER N-glycosylation
   3 (Glc)3(GlcNAc)2(Man)9(PP-Dol)1 + PAS_chr2-1_0759 -> 3 Dolichyl phosphate + PAS_chr2-1_0759_G3M9  (endoplasmic reticulum)

12119. PAS_chr2-1_0759_ERNG_FLI_NG_Cwh41p_complex ER Glycan trimming I
   3 H2O + PAS_chr2-1_0759_G3M9 -> 3 D-Glucose + PAS_chr2-1_0759_G2M9  (endoplasmic reticulum)

12120. PAS_chr2-1_0759_ERNG_FLII_NG_Rot2p_complex ER Glycan trimming II
   3 H2O + PAS_chr2-1_0759_G2M9 -> 3 D-Glucose + PAS_chr2-1_0759_G1M9  (endoplasmic reticulum)

12121. PAS_chr2-1_0759_ERNG_FLIII_NG_Rot2p_complex ER Glycan trimming III
   3 H2O + PAS_chr2-1_0759_G1M9 -> 3 D-Glucose + PAS_chr2-1_0759_M9  (endoplasmic reticulum)

12122. PAS_chr2-1_0759_ERNG_FLIV_NG_Mns1p_complex ER demanosylation I
   3 H2O + PAS_chr2-1_0759_M9 -> 3 D-Mannose + PAS_chr2-1_0759_M8  (endoplasmic reticulum)

12123. PAS_chr2-1_0759_M8_COPII_TransM_ERGL1B_sec_Sec12p_Sar1p_Sec23p_Sec24p_Bet1p_Bos1p_complex Pre budding complex forming for soluble proteins
   H2O + GTP + PAS_chr2-1_0759_M8 -> Phosphate + H+ + GDP + PAS_chr2-1_0759_M8_COP_coated  (endoplasmic reticulum)

12124. PAS_chr2-1_0759_M8_COPII_TransM_ERGL1B_sec_Sec12p_Sar1p_Shl23p_Lst1p_Bet1p_Bos1p_complex Pre budding complex forming for soluble proteins
   H2O + GTP + PAS_chr2-1_0759_M8 -> Phosphate + H+ + GDP + PAS_chr2-1_0759_M8_COP_coated  (endoplasmic reticulum)

12125. PAS chr2-1 0759 M9 ERAD misfold sec Kar2p complex
   11 ATP + 11 H2O + PAS_chr2-1_0759_M9 -> 11 ADP + 11 Phosphate + 11 H+ + PAS_chr2-1_0759_M9_misf  (endoplasmic reticulum)

12126. PAS chr2-1 0759 M9 ERAD2B
   PAS_chr2-1_0759_M9_misf -> PAS_chr2-1_0759_M9_misf_G1  (endoplasmic reticulum)

12127. PAS_chr2-1_0759_M9_ER demanosylation_s_ERAD3A_sec_Mns1p_complex
   3 H2O + PAS_chr2-1_0759_M9_misf_G1 -> 3 D-Mannose + PAS_chr2-1_0759_M9_misf_G2  (endoplasmic reticulum)

12128. PAS_chr2-1_0759_M9_ERNG_FL_NG_Htm1p_Pdi1P complex ER demanosylation
   3 H2O + PAS_chr2-1_0759_M9_misf_G2 -> 3 D-Mannose + PAS_chr2-1_0759_M9_misf_G3  (endoplasmic reticulum)

12129. PAS chr2-1 0759 M9 GPImisfoldII
   PAS_chr2-1_0759_M9_misf_G3 -> PAS_chr2-1_0759_M9_misf_G4  (endoplasmic reticulum)

12130. PAS chr2-1 0759 M9 sec Ubc6p Ubc7p Hrd1p Hrd3p Der1p complex
   PAS_chr2-1_0759_M9_misf_G4 -> PAS_chr2-1_0759_M9_misf_G5  (endoplasmic reticulum)

12131. PAS chr2-1 0759 M9 ERADM2 sec Ubc6p Ubc7p Doa10p complex
   PAS_chr2-1_0759_M9_misf_G4 -> PAS_chr2-1_0759_M9_misf_G5  (endoplasmic reticulum)

12132. PAS chr2-1 0759 M9 cycle accumulation
   PAS_chr2-1_0759_M9_misf -> PAS_chr2-1_0759_M9_misf2  (endoplasmic reticulum)

12133. PAS chr2-1 0759 M9 cycle accumulation sec acc kar2p complex
   110 ATP + 110 H2O + PAS_chr2-1_0759_M9_misf2 -> 110 ADP + 110 Phosphate + 110 H+ + PAS_chr2-1_0759_M9_misfolding_acc  (endoplasmic reticulum)

12134. PAS_chr2-1_0767 folding into c
   PAS_chr2-1_0767_peptide -> PAS_chr2-1_0767_folding  (cytoplasm)

12135. PAS_chr2-1_0767 Misfolding
   PAS_chr2-1_0767_folding -> PAS_chr2-1_0767_misfolding  (cytoplasm)

12136. PAS_chr2-1_0767 Misfolding
   PAS_chr2-1_0767_misfolding -> PAS_chr2-1_0767_subunit  (cytoplasm)

12137. r_PAS_chr2-1_0767_subunit_degradation
   868 H2O + 868 ATP + PAS_chr2-1_0767_subunit -> 868 H+ + 868 Phosphate + 10 L-Glutamine + 43 L-Glutamate + 868 ADP + 5 L-Methionine + 43 L-Serine + 48 L-Alanine + 42 L-Aspartate + 57 Glycine + 25 L-Asparagine + 33 L-Arginine + 14 L-Tryptophan + 25 L-Phenylalanine + 39 L-Lysine + 27 L-Tyrosine + 41 L-Threonine + 4 L-Cysteine + 57 L-Leucine + 16 L-Histidine + 57 L-Valine + 40 L-Proline + 43 L-Isoleucine  (cytoplasm)

12138. PAS_chr2-1_0769 folding into c
   PAS_chr2-1_0769_peptide -> PAS_chr2-1_0769_folding  (cytoplasm)

12139. PAS_chr2-1_0769 Misfolding
   PAS_chr2-1_0769_folding -> PAS_chr2-1_0769_misfolding  (cytoplasm)

12140. PAS_chr2-1_0769 Misfolding
   PAS_chr2-1_0769_misfolding -> PAS_chr2-1_0769_subunit  (cytoplasm)

12141. r_PAS_chr2-1_0769_subunit_degradation
   656 H2O + 656 ATP + PAS_chr2-1_0769_subunit -> 656 H+ + 656 Phosphate + 17 L-Glutamine + 32 L-Glutamate + 656 ADP + 17 L-Methionine + 33 L-Serine + 42 L-Alanine + 28 L-Aspartate + 35 Glycine + 28 L-Asparagine + 23 L-Arginine + 3 L-Tryptophan + 13 L-Phenylalanine + 31 L-Lysine + 16 L-Tyrosine + 29 L-Threonine + 5 L-Cysteine + 35 L-Leucine + 12 L-Histidine + 44 L-Valine + 20 L-Proline + 43 L-Isoleucine  (cytoplasm)

12142. PAS_chr2-1_0770 folding into c
   PAS_chr2-1_0770_peptide -> PAS_chr2-1_0770_folding  (cytoplasm)

12143. PAS_chr2-1_0770 Misfolding
   PAS_chr2-1_0770_folding -> PAS_chr2-1_0770_misfolding  (cytoplasm)

12144. PAS_chr2-1_0770 Misfolding
   PAS_chr2-1_0770_misfolding -> PAS_chr2-1_0770_subunit  (cytoplasm)

12145. r_PAS_chr2-1_0770_subunit_degradation
   629 H2O + 629 ATP + PAS_chr2-1_0770_subunit -> 629 H+ + 629 Phosphate + 22 L-Glutamine + 23 L-Glutamate + 629 ADP + 13 L-Methionine + 30 L-Serine + 23 L-Alanine + 33 L-Aspartate + 25 Glycine + 18 L-Asparagine + 28 L-Arginine + 3 L-Tryptophan + 17 L-Phenylalanine + 22 L-Lysine + 12 L-Tyrosine + 39 L-Threonine + 7 L-Cysteine + 58 L-Leucine + 16 L-Histidine + 32 L-Valine + 22 L-Proline + 42 L-Isoleucine  (cytoplasm)

12146. PAS_chr2-1_0771 folding into c
   PAS_chr2-1_0771_peptide -> PAS_chr2-1_0771_folding  (cytoplasm)

12147. PAS_chr2-1_0771 Misfolding
   PAS_chr2-1_0771_folding -> PAS_chr2-1_0771_misfolding  (cytoplasm)

12148. PAS_chr2-1_0771 Misfolding
   PAS_chr2-1_0771_misfolding -> PAS_chr2-1_0771_subunit  (cytoplasm)

12149. r_PAS_chr2-1_0771_subunit_degradation
   776 H2O + 776 ATP + PAS_chr2-1_0771_subunit -> 776 H+ + 776 Phosphate + 18 L-Glutamine + 37 L-Glutamate + 776 ADP + 15 L-Methionine + 51 L-Serine + 42 L-Alanine + 35 L-Aspartate + 39 Glycine + 25 L-Asparagine + 29 L-Arginine + 9 L-Tryptophan + 29 L-Phenylalanine + 36 L-Lysine + 25 L-Tyrosine + 40 L-Threonine + 6 L-Cysteine + 49 L-Leucine + 14 L-Histidine + 30 L-Valine + 26 L-Proline + 43 L-Isoleucine  (cytoplasm)

12150. PAS_chr2-1_0775 folding into c
   PAS_chr2-1_0775_peptide -> PAS_chr2-1_0775_folding  (cytoplasm)

12151. PAS_chr2-1_0775 Misfolding
   PAS_chr2-1_0775_folding -> PAS_chr2-1_0775_misfolding  (cytoplasm)

12152. PAS_chr2-1_0775 Misfolding
   PAS_chr2-1_0775_misfolding -> PAS_chr2-1_0775_subunit  (cytoplasm)

12153. r_PAS_chr2-1_0775_subunit_degradation
   465 H2O + 465 ATP + PAS_chr2-1_0775_subunit -> 465 H+ + 465 Phosphate + 12 L-Glutamine + 17 L-Glutamate + 465 ADP + 7 L-Methionine + 29 L-Serine + 18 L-Alanine + 24 L-Aspartate + 19 Glycine + 23 L-Asparagine + 17 L-Arginine + 3 L-Tryptophan + 16 L-Phenylalanine + 23 L-Lysine + 19 L-Tyrosine + 13 L-Threonine + 5 L-Cysteine + 45 L-Leucine + 10 L-Histidine + 21 L-Valine + 13 L-Proline + 25 L-Isoleucine  (cytoplasm)

12154. PAS_chr2-1_0777 folding into c
   PAS_chr2-1_0777_peptide -> PAS_chr2-1_0777_folding  (cytoplasm)

12155. PAS_chr2-1_0777 Misfolding
   PAS_chr2-1_0777_folding -> PAS_chr2-1_0777_misfolding  (cytoplasm)

12156. PAS_chr2-1_0777 Misfolding
   PAS_chr2-1_0777_misfolding -> PAS_chr2-1_0777_subunit  (cytoplasm)

12157. r_PAS_chr2-1_0777_subunit_degradation
   465 H2O + 465 ATP + PAS_chr2-1_0777_subunit -> 465 H+ + 465 Phosphate + 13 L-Glutamine + 23 L-Glutamate + 465 ADP + 7 L-Methionine + 21 L-Serine + 13 L-Alanine + 13 L-Aspartate + 23 Glycine + 24 L-Asparagine + 24 L-Arginine + 4 L-Tryptophan + 9 L-Phenylalanine + 26 L-Lysine + 18 L-Tyrosine + 24 L-Threonine + 11 L-Cysteine + 30 L-Leucine + 11 L-Histidine + 20 L-Valine + 17 L-Proline + 28 L-Isoleucine  (cytoplasm)

12158. PAS_chr2-1_0778 signal peptide recognition
   PAS_chr2-1_0778_peptide -> PAS_chr2-1_0778_translocate_1  (cytoplasm)

12159. PAS_chr2-1_0778 signal peptide recognition
   PAS_chr2-1_0778_translocate_1 -> PAS_chr2-1_0778_translocate_2  (cytoplasm)

12160. Biding of PAS_chr2-1_0778-SRPC-SRC to the translocator SEC61C SRCPC and SRC dissociation
   2 H2O + 2 GTP + PAS_chr2-1_0778_translocate_2 -> H+ + 2 Phosphate + 2 GDP + PAS_chr2-1_0778_translocate_3  (cytoplasm)